# Inositol phosphate metabolism - Rhodococcus sp. 2G
KEGG pathway rhzg00562
Organism: Rhodococcus sp. 2G (Prokaryotes > Bacteria > Actinomycetota > Rhodococcus)
Genes are placed on KEGG's reference pathway by orthology. The organism may not use every step.
Only part of this genome's gene assignments is listed here.
Class: Metabolism > Carbohydrate metabolism

[Reactions]
- 1D-myo-Inositol 3-phosphate => 1-Phosphatidyl-1D-myo-inositol 3-phosphate. 1D-myo-Inositol 3-phosphate + CDP-diacylglycerol <=> 1-Phosphatidyl-1D-myo-inositol 3-phosphate + CMP (R13328, EC 2.7.8.-). Catalysed by phosphatidylinositol phosphate synthase: BO226_06575.
